One subsystem of filtered-Reactions.tbl (DriesClose/Validation-PaRMMoSaHN), a genome-scale metabolic model of an organism or community that the file does not name: 26 reactions and 9 genes.

- H2O + D-fructose-1,6-bisphosphate => Phosphate + D-fructose-6-phosphate in the cytosol. D-Fructose-1,6-bisphosphate 1-phosphohydrolase (EC 3.1.3.11), encoded by MAHDIM_01905.
- D-fructose-6-phosphate + Glyceraldehyde3-phosphate <=> D-Xylulose5-phosphate + D-Erythrose4-phosphate in the cytosol. D-Fructose 6-phosphate:D-glyceraldehyde-3-phosphate glycolaldehyde transferase (EC 2.2.1.1), encoded by MAHDIM_09155.
- D-Xylulose5-phosphate + Formaldehyde => Glycerone + Glyceraldehyde3-phosphate in the cytosol. D-Xylulose-5-phosphate:formaldehyde glycolaldehydetransferase (EC 2.2.1.3), encoded by MAHDIM_09155.
- Glyceraldehyde3-phosphate <=> Glycerone-phosphate in the cytosol. D-glyceraldehyde-3-phosphate aldose-ketose-isomerase (EC 5.3.1.1), encoded by MAHDIM_06465.
- D-fructose-1,6-bisphosphate <=> Glycerone-phosphate + Glyceraldehyde3-phosphate in the cytosol. D-fructose-1,6-bisphosphate D-glyceraldehyde-3-phosphate-lyase (glycerone-phosphate-forming) (EC 4.1.2.13, 4.1.2.7), encoded by MAHDIM_11065.
- Sedoheptulose 1,7-bisphosphate <=> Glycerone-phosphate + D-Erythrose4-phosphate in the cytosol. Sedoheptulose 1,7-bisphosphate D-glyceraldehyde-3-phosphate-lyase (EC 4.1.2.13, 4.1.2.7), encoded by MAHDIM_11065.
- D-fructose-1-phosphate <=> Glycerone-phosphate + D-Glyceraldehyde in the cytosol. D-Fructose 1-phosphate D-glyceraldehyde-3-phosphate-lyase (EC 4.1.2.13, 4.1.2.7), encoded by MAHDIM_11065.
- 1,6-di-O-phosphonato-beta-D-fructofuranose <=> Glycerone-phosphate + Glyceraldehyde3-phosphate in the cytosol. beta-D-fructose-1,6-bisphosphate D-glyceraldehyde-3-phosphate-lyase (glycerone-phosphate-forming) (EC 4.1.2.13, 4.1.2.7), encoded by MAHDIM_11065.
- Phosphate + NAD + Glyceraldehyde3-phosphate <=> H+ + NADH + 1,3-Bisphospho-D-glycerate in the cytosol. D-Glyceraldehyde-3-phosphate:NAD+ oxidoreductase(phosphorylating) (EC 1.2.1.12), encoded by MAHDIM_03160 or MAHDIM_12715.
- ATP + 3-Phosphoglycerate <=> ADP + 1,3-Bisphospho-D-glycerate in the cytosol. ATP:3-phospho-D-glycerate 1-phosphotransferase (EC 2.7.2.3), encoded by MAHDIM_01840.
- Glyceraldehyde3-phosphate + Sedoheptulose7-phosphate <=> ribose-5-phosphate + D-Xylulose5-phosphate in the cytosol. Sedoheptulose-7-phosphate:D-glyceraldehyde-3-phosphate glycolaldehyde transferase (EC 2.2.1.1), encoded by MAHDIM_09155.
- ribose-5-phosphate <=> D-Ribulose5-phosphate in the cytosol. D-ribose-5-phosphate aldose-ketose-isomerase (EC 5.3.1.6), encoded by MAHDIM_12650.
- D-Ribulose5-phosphate <=> D-Xylulose5-phosphate in the cytosol. D-Ribulose-5-phosphate 3-epimerase (EC 5.1.3.1), encoded by MAHDIM_11200.
- TPP + D-Xylulose5-phosphate <=> Glyceraldehyde3-phosphate + 2-(1,2-Dihydroxyethyl)-TPP in the cytosol. D-xylulose-5-phosphate:thiamin diphosphate glycolaldehydetransferase (EC 2.2.1.1), encoded by MAHDIM_09155.
- Glyceraldehyde3-phosphate + Sedoheptulose7-phosphate <=> D-fructose-6-phosphate + D-Erythrose4-phosphate in the cytosol. sedoheptulose-7-phosphate:D-glyceraldehyde-3-phosphate glyceronetransferase (EC 2.2.1.2), no gene assigned.
- Glyceraldehyde3-phosphate + 6-O-phosphonato-beta-D-fructofuranose <=> D-Xylulose5-phosphate + D-Erythrose4-phosphate in the cytosol. beta-D-Fructose 6-phosphate:D-glyceraldehyde-3-phosphate glycolaldehyde transferase (EC 2.2.1.1), encoded by MAHDIM_09155.
- Glyceraldehyde3-phosphate + Sedoheptulose7-phosphate <=> D-Xylulose5-phosphate + alpha-D-Ribose 5-phosphate in the cytosol. Sedoheptulose-7-phosphate:D-glyceraldehyde-3-phosphate glycolaldehyde transferase (EC 2.2.1.1), encoded by MAHDIM_09155.
- alpha-D-Ribose 5-phosphate <=> D-Ribulose5-phosphate in the cytosol. D-ribose-5-phosphate aldose-ketose-isomerase (EC 5.3.1.6), encoded by MAHDIM_12650.
- Aminofructose 6-phosphate + alpha-D-Ribose 5-phosphate <=> Sedoheptulose7-phosphate + Iminoerythrose 4-phosphate in the cytosol. sedoheptulose-7-phosphate:D-glyceraldehyde-3-phosphate glycolaldehydetransferase (EC 2.2.1.1), encoded by MAHDIM_09155.
- ribose-5-phosphate + Aminofructose 6-phosphate <=> Sedoheptulose7-phosphate + Iminoerythrose 4-phosphate in the cytosol. sedoheptulose-7-phosphate:D-glyceraldehyde-3-phosphate glycolaldehydetransferase (EC 2.2.1.1), encoded by MAHDIM_09155.
- TPP + Sedoheptulose7-phosphate <=> ribose-5-phosphate + 2-(1,2-Dihydroxyethyl)-TPP in the cytosol. D-Sedoheptulose-7-phosphate:thiamin diphosphate glycolaldehydetransferase (EC 2.2.1.1), encoded by MAHDIM_09155.
- Formaldehyde + 2-(1,2-Dihydroxyethyl)-TPP => TPP + Glycerone in the cytosol. alpha,beta-Dihydroxyethyl-TPP:formaldehyde glycolaldehydetransferase (EC 2.2.1.3), encoded by MAHDIM_09155.
- TPP + Sedoheptulose7-phosphate <=> 2-(1,2-Dihydroxyethyl)-TPP + alpha-D-Ribose 5-phosphate in the cytosol. D-Sedoheptulose-7-phosphate:thiamin diphosphate glycolaldehydetransferase (EC 2.2.1.1), encoded by MAHDIM_09155.
- H2O + 1,6-di-O-phosphonato-beta-D-fructofuranose => Phosphate + 6-O-phosphonato-beta-D-fructofuranose in the cytosol. beta-D-Fructose 1,6-bisphosphate 1-phosphohydrolase (EC 3.1.3.11), encoded by MAHDIM_01905.
- H2O + 1,6-di-O-phosphonato-beta-D-fructofuranose => Phosphate + D-fructose-6-phosphate in the cytosol. Fructose-bisphosphatase (EC 3.1.3.11), encoded by MAHDIM_01905.
- L-ribulose-5-phosphate <=> L-Xylulose 5-phosphate in the cytosol. Ribulose Phosphate 3 Epimerase (EC 5.1.3.1), encoded by MAHDIM_11200.

Genes: MAHDIM_01905, MAHDIM_06465, MAHDIM_12650, MAHDIM_03160, MAHDIM_12715, MAHDIM_09155, MAHDIM_11065, MAHDIM_01840, MAHDIM_11200

Subsystem: formaldehyde assimilation III (dihydroxyacetone cycle)